One subsystem of bin72.mdl (vicru93/Community-scale-metabolic-modelling-in-AD), a genome-scale metabolic model of an organism or community that the file does not name: 19 reactions and 30 genes.
The model file names no subsystems; reactions are grouped by the subsystem or pathway that their identifiers have in BiGG, VMH, KEGG or MetaCyc, so a group may be only a fragment of its pathway.

- ATP + Shikimate → ADP + H+ + 3-phosphoshikimate in the cytosol. ATP:shikimate 3-phosphotransferase (EC 2.7.1.71), encoded by bin72.fa_assembly.RAST.CDS.1892 and bin72.fa_assembly.RAST.CDS.1892_mRNA.
- Phosphoenolpyruvate + 3-phosphoshikimate ⇌ Phosphate + 5-O--1-Carboxyvinyl-3-phosphoshikimate in the cytosol. Phosphoenolpyruvate:3-phosphoshikimate 5-O-(1-carboxyvinyl)-transferase (EC 2.5.1.19), encoded by bin72.fa_assembly.RAST.CDS.568 and bin72.fa_assembly.RAST.CDS.568_mRNA.
- 5-O--1-Carboxyvinyl-3-phosphoshikimate → Phosphate + Chorismate in the cytosol. 5-O-(1-Carboxyvinyl)-3-phosphoshikimate phosphate-lyase (chorismate-forming) (EC 4.2.3.5), encoded by bin72.fa_assembly.RAST.CDS.433 and bin72.fa_assembly.RAST.CDS.433_mRNA.
- L-Glutamine + Chorismate → Pyruvate + L-Glutamate + H+ + Anthranilate in the cytosol. Chorismate pyruvate-lyase (amino-accepting) (EC 4.1.3.27), encoded by bin72.fa_assembly.RAST.CDS.581_mRNA and bin72.fa_assembly.RAST.CDS.581 and bin72.fa_assembly.RAST.CDS.580.
- Anthranilate + PRPP → PPi + H+ + N-5-phosphoribosyl-anthranilate in the cytosol. N-(5-Phospho-D-ribosyl)anthranilate:pyrophosphate phosphoribosyl-transferase (EC 2.4.2.18), encoded by bin72.fa_assembly.RAST.CDS.579_mRNA and bin72.fa_assembly.RAST.CDS.579.
- N-5-phosphoribosyl-anthranilate ⇌ 1-(2-carboxyphenylamino)-1-deoxyribulose 5-phosphate in the cytosol. N-(5-Phospho-beta-D-ribosyl)anthranilate ketol-isomerase (EC 5.3.1.24), encoded by bin72.fa_assembly.RAST.CDS.577 and bin72.fa_assembly.RAST.CDS.577_mRNA.
- H+ + 1-(2-carboxyphenylamino)-1-deoxyribulose 5-phosphate → H2O + CO2 + Indoleglycerol phosphate in the cytosol. 1-(2-Carboxyphenylamino)-1-deoxy-D-ribulose-5-phosphate carboxy-lyase(cyclizing) (EC 4.1.1.48), encoded by bin72.fa_assembly.RAST.CDS.578 and bin72.fa_assembly.RAST.CDS.578_mRNA.
- Indoleglycerol phosphate ⇌ Glyceraldehyde3-phosphate + indol in the cytosol. (1S,2R)-1-C-(indol-3-yl)glycerol 3-phosphate D-glyceraldehyde-3-phosphate-lyase (EC 4.2.1.20, 4.1.2.8), encoded by bin72.fa_assembly.RAST.CDS.582_mRNA and bin72.fa_assembly.RAST.CDS.576 and bin72.fa_assembly.RAST.CDS.576_mRNA and bin72.fa_assembly.RAST.CDS.582.
- L-Serine + indol → H2O + L-Tryptophan in the cytosol. L-serine hydro-lyase (adding indole; L-tryptophan-forming) (EC 4.2.1.122, 4.2.1.20), encoded by bin72.fa_assembly.RAST.CDS.582_mRNA and bin72.fa_assembly.RAST.CDS.576 and bin72.fa_assembly.RAST.CDS.576_mRNA and bin72.fa_assembly.RAST.CDS.582.
- Chorismate → Prephenate in the cytosol. Chorismate pyruvatemutase (EC 5.4.99.5), encoded by (bin72.fa_assembly.RAST.CDS.133_mRNA and bin72.fa_assembly.RAST.CDS.133) or bin72.fa_assembly.RAST.CDS.131.
- NAD + Prephenate → NADH + CO2 + p-hydroxyphenylpyruvate in the cytosol. Prephenate:NAD+ oxidoreductase(decarboxylating) (EC 1.3.1.12), encoded by bin72.fa_assembly.RAST.CDS.130 or (bin72.fa_assembly.RAST.CDS.568 and bin72.fa_assembly.RAST.CDS.568_mRNA).
- NADP + Prephenate → NADPH + CO2 + p-hydroxyphenylpyruvate in the cytosol. Prephenate:NADP+ oxidoreductase(decarboxylating) (EC 1.3.1.13), encoded by bin72.fa_assembly.RAST.CDS.130.
- H+ + Prephenate → H2O + CO2 + Phenylpyruvate in the cytosol. prephenate hydro-lyase (decarboxylating; phenylpyruvate-forming) (EC 4.2.1.51, 4.2.1.91), encoded by (bin72.fa_assembly.RAST.CDS.133_mRNA and bin72.fa_assembly.RAST.CDS.133) or bin72.fa_assembly.RAST.CDS.131.
- Oxaloacetate + Pretyrosine ⇌ L-Aspartate + Prephenate in the cytosol. L-arogenate:2-oxoglutarate aminotransferase (EC 2.6.1.57, 2.6.1.78), encoded by bin72.fa_assembly.RAST.CDS.132.
- NH3 + Chorismate → H2O + Pyruvate + H+ + Anthranilate in the cytosol. chorismate pyruvate-lyase (amino-accepting; anthranilate-forming) (EC 4.1.3.27), encoded by bin72.fa_assembly.RAST.CDS.581_mRNA and bin72.fa_assembly.RAST.CDS.581 and bin72.fa_assembly.RAST.CDS.580.
- NADP + Shikimate ⇌ NADPH + H+ + 3-Dehydroshikimate in the cytosol. Shikimate:NADP+ 3-oxidoreductase (EC 1.1.1.25, 1.1.1.282), encoded by bin72.fa_assembly.RAST.CDS.1005_mRNA and bin72.fa_assembly.RAST.CDS.1005.
- H2O + Phosphoenolpyruvate + D-Erythrose4-phosphate → Phosphate + DAHP in the cytosol. Phosphoenolpyruvate:D-erythrose-4-phosphate C-(1-carboxyvinyl)transferase (phosphate hydrolysing, 2-carboxy-2-oxoethyl-forming) (EC 4.1.2.15, 2.5.1.54), encoded by bin72.fa_assembly.RAST.CDS.131.
- DAHP → Phosphate + 5-Dehydroquinate in the cytosol. 2-Dehydro-3-deoxy-D-arabino-heptonate 7-phosphate phosphate-lyase (cyclyzing) (EC 4.2.3.4), encoded by bin72.fa_assembly.RAST.CDS.676 and bin72.fa_assembly.RAST.CDS.676_mRNA.
- 5-Dehydroquinate → H2O + 3-Dehydroshikimate in the cytosol. 3-Dehydroquinate hydro-lyase (EC 4.2.1.10), encoded by bin72.fa_assembly.RAST.CDS.608_mRNA and bin72.fa_assembly.RAST.CDS.608.

Subsystem: Phenylalanine, tyrosine and tryptophan biosynthesis